Pantothenate and CoA biosynthesis in Crinalium epipsammum PCC 9333
Subsystem of KBase model GCF_000317495.1, a genome-scale metabolic model of Crinalium epipsammum PCC 9333. It holds 11 reactions and 8 genes.
The model file names no subsystems; reactions are grouped by the subsystem or pathway that their identifiers have in BiGG, VMH, KEGG or MetaCyc, so a group may be only a fragment of its pathway.

1. ATP:pantothenate 4'-phosphotransferase, EC 2.7.1.33
   ATP + PAN ⇌ ADP + H+ + 4-phosphopantothenate  (cytosol)
   Genes: CRI9333_RS09685
   KEGG R03018

2. (R)-4'-Phosphopantothenate:L-cysteine ligase, EC 6.3.2.5
   CTP + L-Cysteine + 4-phosphopantothenate → PPi + CMP + 2 H+ + (R)-4'-Phosphopantothenoyl-L-cysteine  (cytosol)
   Genes: CRI9333_RS14100
   KEGG R04231

3. N-[(R)-4'-Phosphopantothenoyl]-L-cysteine carboxy-lyase, EC 4.1.1.36
   H+ + (R)-4'-Phosphopantothenoyl-L-cysteine → CO2 + Phosphopantetheine  (cytosol)
   Genes: CRI9333_RS14100
   KEGG R03269

4. ATP:pantetheine-4'-phosphate adenylyltransferase, EC 2.7.7.3
   ATP + Phosphopantetheine ⇌ PPi + Dephospho-CoA  (cytosol)
   Genes: CRI9333_RS25970
   KEGG R03035

5. ATP:dephospho-CoA 3'-phosphotransferase, EC 2.7.1.24
   ATP + Dephospho-CoA → ADP + CoA + H+  (cytosol)
   Genes: CRI9333_RS07865
   KEGG R00130

6. (R)-4'-Phosphopantothenate:L-cysteine ligase, EC 6.3.2.5, 6.3.2.51
   ATP + L-Cysteine + 4-phosphopantothenate → PPi + AMP + 2 H+ + (R)-4'-Phosphopantothenoyl-L-cysteine  (cytosol)
   Genes: CRI9333_RS14100
   KEGG R04230

7. (R)-Pantoate:NADP+ 2-oxidoreductase, EC 1.1.1.169
   NADP + Pantoate ⇌ NADPH + H+ + 2-Dehydropantoate  (cytosol)
   Genes: CRI9333_RS16040 or CRI9333_RS20510
   KEGG R02472

8. 5,10-Methylenetetrahydrofolate:3-methyl-2-oxobutanoate hydroxymethyltransferase, EC 2.1.2.11
   H2O + 3-Methyl-2-oxobutanoate + 5-10-Methylenetetrahydrofolate ⇌ Tetrahydrofolate + 2-Dehydropantoate  (cytosol)
   Genes: CRI9333_RS20470
   KEGG R01226

9. 2,3-Dihydroxy-3-methylbutanoate:NADP+ oxidoreductase (isomerizing), EC 1.1.1.86
   NADPH + H+ + ALCTT ⇌ NADP + 2,3-Dihydroxy-isovalerate  (cytosol)
   Genes: CRI9333_RS16040
   KEGG R03051

10. 2,3-Dihydroxy-3-methylbutanoate hydro-lyase, EC 4.2.1.9
   2,3-Dihydroxy-isovalerate → H2O + 3-Methyl-2-oxobutanoate  (cytosol)
   Genes: CRI9333_RS06485
   KEGG R01209

11. CoA:apo-[acyl-carrier-protein] pantetheinephosphotransferase, EC 2.7.8.-, 2.7.8.7
   CoA + apo-ACP → Adenosine 3-5-bisphosphate + ACP  (cytosol)
   KEGG R01625

Genes: CRI9333_RS14100, CRI9333_RS06485, CRI9333_RS07865, CRI9333_RS25970, CRI9333_RS09685, CRI9333_RS16040, CRI9333_RS20510, CRI9333_RS20470